Organism: Bos taurus
Category: Metabolite Pathway / Metabolic
Propagated by homology from SMP0024341

Summary
A triglyceride (TG, triacylglycerol, TAG, or triacylglyceride) is an ester derived from glycerol and three fatty acids. Triglycerides are the main constituents of body fat in humans and other animals, as well as vegetable fat. They are also present in the blood to enable the bidirectional transference of adipose fat and blood glucose from the liver, and are a major component of human skin oils. (Wikipedia) De novo biosynthesis of triglycerides is also known as the phosphatidic acid pathway, and it is mainly associated with the liver and adipose tissue. All membrane-localized enzymes are coloured dark green in the image. First, dihydroxyacetone phosphate (or glycerone phosphate) from glycolysis is used by the cytosolic enzyme glycerol-3-phosphate dehydrogenase [NAD(+)] to synthesize sn-glycerol 3-phosphate. Second, the mitochondrial outer membrane enzyme glycerol-3-phosphate acyltransferase esterifies an acyl-group to the sn-1 position of sn-glycerol 3-phosphate to form 1-acyl-sn-glycerol 3-phosphate (lysophosphatidic acid or LPA). The next three steps are localized to the endoplasmic reticulum membrane. The enzyme 1-acyl-sn-glycerol-3-phosphate acyltransferase converts LPA into phosphatidic acid (1,2-diacyl-sn-glycerol 3-phosphate) by esterifying an acyl-group to the sn-2 position of the glycerol backbone. Next, magnesium-dependent phosphatidate phosphatase catalyzes the conversion of phosphatidic acid into diacylglycerol. Last, the enzyme diacylglycerol O-acyltransferase synthesizes triacylglycerol from diacylglycerol and a fatty acyl-CoA.

Reactions among these elements
1. Dihydroxyacetone phosphate + NADH => Glycerol 3-phosphate + NAD; catalyst: Glycerol-3-phosphate dehydrogenase [NAD(+)], cytoplasmic (GPD1)
2. Linoleoyl-CoA + Glycerol 3-phosphate => Coenzyme A + LysoPA(18:2(9Z,12Z)/0:0); catalyst: Glycerol-3-phosphate acyltransferase (GNPAT), glycerol-3-phosphate acyltransferase
3. LysoPA(18:2(9Z,12Z)/0:0) + Osbondoyl-CoA => Coenzyme A + PA(18:2(9Z,12Z)/22:5(4Z,7Z,10Z,13Z,16Z)); catalyst: 1-Acyl-sn-glycerol-3-phosphate acyltransferase (AGPAT1)
4. PA(18:2(9Z,12Z)/22:5(4Z,7Z,10Z,13Z,16Z)) + Water => DG(18:2(9Z,12Z)/22:5(4Z,7Z,10Z,13Z,16Z)/0:0) + Phosphate; catalyst: Phosphatidate phosphatase
5. DG(18:2(9Z,12Z)/22:5(4Z,7Z,10Z,13Z,16Z)/0:0) + γ-Linolenoyl-CoA => TG(18:2(9Z,12Z)/22:5(4Z,7Z,10Z,13Z,16Z)/18:3(6Z,9Z,12Z)) + Coenzyme A; catalyst: Diacylglycerol O-acyltransferase

Proteins
Glycerol-3-phosphate dehydrogenase [NAD(+)], cytoplasmic (GPD1, Q5EA88)

Metabolites
Coenzyme A; DG(18:2(9Z,12Z)/22:5(4Z,7Z,10Z,13Z,16Z)/0:0); Dihydroxyacetone phosphate; Glycerol 3-phosphate; Hydrogen Ion; Linoleoyl-CoA; LysoPA(18:2(9Z,12Z)/0:0); NAD; NADH; Osbondoyl-CoA; PA(18:2(9Z,12Z)/22:5(4Z,7Z,10Z,13Z,16Z)); Phosphate; TG(18:2(9Z,12Z)/22:5(4Z,7Z,10Z,13Z,16Z)/18:3(6Z,9Z,12Z)); Water; γ-Linolenoyl-CoA

References
PMID 16305752, PMID 16276094, PMID 11860120, PMID 19393038, PMID 11827942, PMID 12077321

Pathway: De Novo Triacylglycerol Biosynthesis TG(18:2(9Z,12Z)/22:5(4Z,7Z,10Z,13Z,16Z)/18:3(6Z,9Z,12Z)) (SMP0156779)